Inorganic Ion Transport and Metabolism in Pseudomonas putida KT2440
Subsystem of CA1 (SystemsBioinformatics/pub-data), a genome-scale metabolic model of Pseudomonas putida KT2440. It holds 63 reactions and 73 genes.
The model file names no subsystems; reactions are grouped by the subsystem or pathway that their identifiers have in BiGG, VMH, KEGG or MetaCyc, so a group may be only a fragment of its pathway.

1. Arsenate reductase, EC 1.20.4.1
   Arsenate + 2 Reduced glutathione -> H2O + Arsenite + Oxidized glutathione  (cytosol)
   Genes: PP_1645
   Note: MetaNetX (MNX) Equation: MNXR81778

2. Calcium / sodium antiporter (1:1)
   Sodium [periplasm] + Calcium [cytosol] <-> Sodium [cytosol] + Calcium [periplasm]
   Genes: PP_0928
   Note: MetaNetX (MNX) Equation: MNXR1050

3. Chloride transport out via proton antiport (2:1) (periplasm)
   H+ [cytosol] + 2 Chloride [periplasm] -> H+ [periplasm] + 2 Chloride [cytosol]
   Genes: PP_3959
   Note: MetaNetX (MNX) Equation: MNXR1217
BioCyc: META:RXN0-2501

4. Cuprous Oxidase (Cu+1), EC 1.16.3
   4 H+ + O2 + 4 Cu+ -> 2 H2O + 4 Cu2+  (periplasm)
   Genes: PP_1034 or PP_2205
   Note: RHEA: 30083;30084;30085;30086
MetaNetX (MNX) Equation: MNXR24156
BioCyc: META:RXN0-2945

5. Copper transport in via permease (no H+)
   Cu2+ [periplasm] -> Cu2+ [cytosol]
   Genes: PP_1836
   Note: MetaNetX (MNX) Equation: MNXR25169
BioCyc: META:RXN0-14

6. Copper (Cu+2) ABC transporter (periplasm), EC 3.6.3.4
   ATP [cytosol] + H2O [cytosol] + Cu2+ [cytosol] -> ADP [cytosol] + Phosphate [cytosol] + H+ [cytosol] + Cu2+ [periplasm]
   Genes: PP_0041
   Note: RHEA: 10376;10377;10378;10379
MetaNetX (MNX) Equation: MNXR19990
BioCyc: META:3.6.3.4-RXN;META:TRANS-RXN-178

7. FMNH2-dependent monooxygenase, EC 1.14.14.5
   O2 + Reduced FMN + Isethionic acid -> H2O + H+ + Sulfite + FMN + Glycolaldehyde  (cytosol)
   Genes: PP_0238 or PP_3219
   Note: RHEA: 29715;29716;29717;29718
MetaNetX (MNX) Equation: MNXR82815
BioCyc: META:RXN-13418

8. FMNH2-dependent monooxygenase (methanesulfonate), EC 1.14.14.5
   O2 + Reduced FMN + Methanesulfonate -> H2O + H+ + Formaldehyde + Sulfite + FMN  (cytosol)
   Genes: PP_0238 or PP_3219
   Note: RHEA: 29307;29308;29309;29310
MetaNetX (MNX) Equation: MNXR82816
KEGG Reaction: R10206

9. FMNH2-dependent monooxygenase (ethanesulfonate)
   O2 + Reduced FMN + Ethanesulfonate -> H2O + H+ + Sulfite + Acetaldehyde + FMN  (cytosol)
   Genes: PP_0238 or PP_3219
   Note: RHEA: 29727;29728;29729;29730
MetaNetX (MNX) Equation: MNXR82817

10. FMNH2-dependent monooxygenase (butanesulfonate), EC 1.14.14.5
   O2 + Reduced FMN + Butanesulfonate -> H2O + H+ + Sulfite + FMN + Butanal  (cytosol)
   Genes: PP_3219
   Note: RHEA: 29735;29736;29737;29738
MetaNetX (MNX) Equation: MNXR82818
BioCyc: META:RXN0-6973

11. FMNH2-dependent monooxygenase (sulfoacetate)
   O2 + Reduced FMN + Sulfoacetate -> H2O + H+ + Sulfite + FMN + Glyoxylate  (cytosol)
   Genes: PP_3219
   Note: RHEA: 29311;29312;29313;29314
MetaNetX (MNX) Equation: MNXR82820

12. Iron transport from ferric-dicitrate via ABC system (periplasm)
   ATP [cytosol] + H2O [cytosol] + Fe(III)dicitrate [periplasm] -> ADP [cytosol] + Phosphate [cytosol] + H+ [cytosol] + 2 Citrate [cytosol] + Fe3+ [cytosol]
   Genes: PP_4687
   Note: MetaNetX (MNX) Equation: MNXR82826

13. Fe-enterobactin transport via ABC system (periplasm), EC 3.6.3.34
   ATP [cytosol] + H2O [cytosol] + Fe-enterobactin [periplasm] -> ADP [cytosol] + Phosphate [cytosol] + H+ [cytosol] + Fe-enterobactin [cytosol]
   Note: MetaNetX (MNX) Equation: MNXR68984
BioCyc: META:ABC-10-RXN

14. Fe-enterobactin reduction (Fe(III)-unloading)
   Reduced riboflavin + 2 Fe-enterobactin -> 2 H+ + Riboflavin + 2 Fe2+ + 2 Enterochelin  (cytosol)
   Note: MetaNetX (MNX) Equation: MNXR82841

15. Enterochelin Esterase, EC 3.1.1
   3 H2O + Enterochelin -> 3 H+ + 3 2,3-dihydroxybenzoylserine  (cytosol)
   Note: MetaNetX (MNX) Equation: MNXR82437

16. Iron (Fe+2) transport out via proton antiport (periplasm)
   H+ [periplasm] + Fe2+ [cytosol] -> H+ [cytosol] + Fe2+ [periplasm]
   Genes: PP_4774
   Note: MetaNetX (MNX) Equation: MNXR2213
BioCyc: META:RXN0-2421;META:RXN0-6

17. Iron (II) transport via ABC system (periplasm)
   ATP [cytosol] + H2O [cytosol] + Fe2+ [periplasm] -> ADP [cytosol] + Phosphate [cytosol] + H+ [cytosol] + Fe2+ [cytosol]
   Genes: PP_3960
   Note: MetaNetX (MNX) Equation: MNXR2211

18. Iron (+2) transport in via permease (no H+)
   Fe2+ [periplasm] -> Fe2+ [cytosol]
   Genes: PP_1836
   Note: MetaNetX (MNX) Equation: MNXR2212
BioCyc: META:TRANS-RXN-8

19. Ferroxidase, EC 1.16.3.1
   4 H+ + O2 + 4 Fe2+ -> 2 H2O + 4 Fe3+  (periplasm)
   Genes: PP_1034 or PP_2205
   Note: BioCyc: META:RXN0-1483
MetaNetX (MNX) Equation: MNXR2250
RHEA: 11148;11149;11150;11151;11436;11437;11438;11439
KEGG Reaction: R00078

20. Iron (III) transport via ABC system (periplasm to cytoplasm), EC 3.6.3.30
   ATP [cytosol] + H2O [cytosol] + Fe3+ [periplasm] -> ADP [cytosol] + Phosphate [cytosol] + H+ [cytosol] + Fe3+ [cytosol]
   Genes: PP_5137 and PP_5195 and PP_5196
   Note: RHEA: 12332;12333;12334;12335
MetaNetX (MNX) Equation: MNXR2227
BioCyc: META:3.6.3.30-RXN

21. Enterochelin transport (secretion periplasm)
   H+ [periplasm] + Enterochelin [periplasm] -> H+ [cytosol] + Enterochelin [extracellular space]
   Genes: PP_4923
   Note: MetaNetX (MNX) Equation: MNXR2242

22. Mercury (Hg+2) ABC transporter (periplasm)
   ATP [cytosol] + H2O [cytosol] + Hg2+ [cytosol] -> ADP [cytosol] + Phosphate [cytosol] + H+ [cytosol] + Hg2+ [periplasm]
   Genes: PP_0041
   Note: MetaNetX (MNX) Equation: MNXR2956

23. Mercury (Hg+2) transport out via proton antiport (periplasm)
   H+ [periplasm] + Hg2+ [cytosol] -> H+ [cytosol] + Hg2+ [periplasm]
   Genes: PP_4774
   Note: MetaNetX (MNX) Equation: MNXR2957

24. Magnesium (Mg+2) ABC transporter (ubtake, periplasm), EC 3.6.3.2
   ATP [cytosol] + H2O [cytosol] + Magnesium [periplasm] -> ADP [cytosol] + Phosphate [cytosol] + H+ [cytosol] + Magnesium [cytosol]
   Genes: PP_2645 or PP_3244 or PP_4471
   Note: RHEA: 10260;10261;10262;10263
MetaNetX (MNX) Equation: MNXR3513
BioCyc: META:3.6.3.2-RXN;META:TRANS-RXN-250

25. Molybdate transport via ABC system (periplasm), EC 3.6.3.29
   ATP [cytosol] + H2O [cytosol] + Molybdate [periplasm] -> ADP [cytosol] + Phosphate [cytosol] + H+ [cytosol] + Molybdate [cytosol]
   Genes: PP_3829 or PP_3830 or (PP_1723 and PP_5137) or (PP_3830 and PP_5136) or (PP_4305 and PP_5137) or (PP_1723 and PP_4305 and PP_5137) or (PP_3828 and PP_3830 and PP_5136)
   Note: RHEA: 22020;22021;22022;22023
MetaNetX (MNX) Equation: MNXR3623
BioCyc: META:3.6.3.29-RXN;META:ABC-19-RXN

26. Sodium proton antiporter (H:NA is 1.5) (periplasm)
   3 H+ [periplasm] + 2 Sodium [cytosol] -> 3 H+ [cytosol] + 2 Sodium [periplasm]
   Genes: PP_4031
   Note: MetaNetX (MNX) Equation: MNXR3784
BioCyc: META:TRANS-RXN-130

27. Sodium proton antiporter (H:NA is 2) (periplasm)
   2 H+ [periplasm] + Sodium [cytosol] -> 2 H+ [cytosol] + Sodium [periplasm]
   Genes: PP_1132 or PP_3958
   Note: MetaNetX (MNX) Equation: MNXR3785
BioCyc: META:TRANS-RXN-129

28. Sodium transport out via proton antiport (cytoplasm to periplasm)
   H+ [periplasm] + Sodium [cytosol] -> H+ [cytosol] + Sodium [periplasm]
   Genes: PP_1354 or PP_1467 or PP_4974
   Note: MetaNetX (MNX) Equation: MNXR3783
BioCyc: META:TRANS-RXN-101

29. Ammonia reversible transport (periplasm)
   Ammonium [periplasm] <-> Ammonium [cytosol]
   Genes: PP_5233 (can also be spontaneous)
   Note: MetaNetX (MNX) Equation: MNXR82602

30. Nitrite transport in via proton symport, reversible (periplasm)
   H+ [periplasm] + Nitrite [periplasm] <-> H+ [cytosol] + Nitrite [cytosol]
   Genes: PP_1156
   Note: MetaNetX (MNX) Equation: MNXR3841
BioCyc: META:TRANS-RXN-26

31. O2 transport via diffusion (periplasm)
   O2 [periplasm] <-> O2 [cytosol]
   Genes: none (spontaneous)
   Note: MetaNetX (MNX) Equation: MNXR3931
BioCyc: META:TRANS-RXN0-474

32. Phosphate reversible transport via symport (periplasm)
   H+ [periplasm] + Phosphate [periplasm] <-> Phosphate [cytosol] + H+ [cytosol]
   Genes: PP_1373
   Note: MetaNetX (MNX) Equation: MNXR4295
BioCyc: META:TRANS-RXN-114

33. Phosphate transport via ABC system (uptake, periplasm), EC 3.6.3.27
   ATP [cytosol] + H2O [cytosol] + Phosphate [periplasm] -> ADP [cytosol] + 2 Phosphate [cytosol] + H+ [cytosol]
   Genes: (PP_2656 and PP_2657 and PP_2658 and PP_2659) or (PP_5326 and PP_5327 and PP_5328 and PP_5329)
   Note: RHEA: 24440;24441;24442;24443
MetaNetX (MNX) Equation: MNXR4293
BioCyc: META:ABC-27-RXN

34. Salmochelin s2 Fe III import
   H+ [periplasm] + Salmochelin-S2-Fe-III [extracellular space] -> H+ [cytosol] + Salmochelin-S2-Fe-III [periplasm]
   Genes: PP_2242
   Note: MetaNetX (MNX) Equation: MNXR84156

35. Salmochelin s2 Fe III transport via ABC system periplasm
   ATP [cytosol] + H2O [cytosol] + Salmochelin-S2-Fe-III [periplasm] -> ADP [cytosol] + Phosphate [cytosol] + H+ [cytosol] + Salmochelin-S2-Fe-III [cytosol]
   Genes: PP_1047 and PP_1049
   Note: MetaNetX (MNX) Equation: MNXR84154

36. Salmochelin s2 Fe III reduction and offloading
   Reduced riboflavin + 2 Salmochelin-S2-Fe-III -> 2 H+ + Riboflavin + 2 Fe2+ + 2 Salmochelin-S2  (cytosol)
   Note: MetaNetX (MNX) Equation: MNXR84153

37. Salmochelin s2 hydrolase
   H2O + Salmochelin-S2 -> Salmochelin-S1 + Salmochelin-SX  (cytosol)
   Note: MetaNetX (MNX) Equation: MNXR84157

38. Salmochelin s1 hydrolase
   H2O + Salmochelin-S1 -> 2,3-dihydroxybenzoylserine + Salmochelin-SX  (cytosol)
   Note: MetaNetX (MNX) Equation: MNXR84150

39. Salmochelin S4 Fe III transport via ABC system periplasm
   ATP [cytosol] + H2O [cytosol] + Salmochelin-S4-Fe-III [periplasm] -> ADP [cytosol] + Phosphate [cytosol] + H+ [cytosol] + Salmochelin-S4-Fe-III [cytosol]
   Genes: PP_1047 and PP_1049
   Note: MetaNetX (MNX) Equation: MNXR84162

40. Salmochelin S4 Fe III reduction Fe III unloading
   Reduced riboflavin + 2 Salmochelin-S4-Fe-III -> 2 H+ + Riboflavin + 2 Fe2+ + 2 Salmochelin-S4  (cytosol)
   Note: MetaNetX (MNX) Equation: MNXR84161

41. Salmochelin S4 transport secretion periplasm
   H+ [periplasm] + Salmochelin-S4 [periplasm] -> H+ [cytosol] + Salmochelin-S4 [extracellular space]
   Note: MetaNetX (MNX) Equation: MNXR84167

42. Sulfate transport via ABC system (periplasm), EC 3.6.3.25
   ATP [cytosol] + H2O [cytosol] + Sulfate [periplasm] -> ADP [cytosol] + Phosphate [cytosol] + H+ [cytosol] + Sulfate [cytosol]
   Genes: PP_3830 or PP_5137 or (PP_1723 and PP_5137) or (PP_3830 and PP_5136) or (PP_4305 and PP_5137) or (PP_1723 and PP_4305 and PP_5137) or (PP_3828 and PP_3830 and PP_5136) or (PP_5168 and PP_5169 and PP_5170 and PP_5171)
   Note: RHEA: 10192;10193;10194;10195
MetaNetX (MNX) Equation: MNXR4968
BioCyc: META:3.6.3.25-RXN;META:ABC-70-RXN

43. Thiosulfate transport via ABC system (periplasm), EC 3.6.3.25
   ATP [cytosol] + H2O [cytosol] + Thiosulfate [periplasm] -> ADP [cytosol] + Phosphate [cytosol] + H+ [cytosol] + Thiosulfate [cytosol]
   Genes: (PP_1723 and PP_5137) or (PP_4305 and PP_5137) or (PP_1723 and PP_4305 and PP_5137) or (PP_5168 and PP_5169 and PP_5170 and PP_5171)
   Note: RHEA: 29871;29872;29873;29874
MetaNetX (MNX) Equation: MNXR5156
BioCyc: META:ABC-7-RXN

44. Cadmium (Cd+2) ABC transporter (periplasm), EC 3.6.3.46
   ATP [cytosol] + H2O [cytosol] + Cadmium [cytosol] -> ADP [cytosol] + Phosphate [cytosol] + H+ [cytosol] + Cadmium [periplasm]
   Genes: PP_0041
   Note: RHEA: 12132;12133;12134;12135
MetaNetX (MNX) Equation: MNXR19981
BioCyc: META:3.6.3.3-RXN;META:3.6.3.46-RXN

45. Cadmium (+2) transport in via permease (no H+)
   Cadmium [periplasm] -> Cadmium [cytosol]
   Genes: PP_1836
   Note: MetaNetX (MNX) Equation: MNXR68487
BioCyc: META:RXN0-10

46. Cadmium (Cd+2) transport out via proton antiport (periplasm)
   H+ [periplasm] + Cadmium [cytosol] -> H+ [cytosol] + Cadmium [periplasm]
   Genes: PP_0026 or PP_4774
   Note: MetaNetX (MNX) Equation: MNXR68486
BioCyc: META:TRANS-RXN0-244

47. Cobalt (Co+2) ABC transporter (periplasm)
   ATP [cytosol] + H2O [cytosol] + Co2+ [cytosol] -> ADP [cytosol] + Phosphate [cytosol] + H+ [cytosol] + Co2+ [periplasm]
   Genes: PP_0041
   Note: RHEA: 32779;32780;32781;32782
MetaNetX (MNX) Equation: MNXR82019

48. Cobalt II transport via ABC system periplasm I
   ATP [cytosol] + H2O [cytosol] + Co2+ [periplasm] -> ADP [cytosol] + Phosphate [cytosol] + H+ [cytosol] + Co2+ [cytosol]
   Genes: PP_0674
   Note: RHEA: 32779;32780;32781;32782
MetaNetX (MNX) Equation: MNXR82019

49. Cobalt (Co+2) transport out via proton antiport (periplasm)
   H+ [periplasm] + Co2+ [cytosol] -> H+ [cytosol] + Co2+ [periplasm]
   Genes: PP_0026 or PP_4774
   Note: MetaNetX (MNX) Equation: MNXR82020

50. Cobalt transport in via permease (no H+)
   Co2+ [periplasm] -> Co2+ [cytosol]
   Genes: PP_1836 or PP_2955
   Note: MetaNetX (MNX) Equation: MNXR82021
BioCyc: META:TRANS-RXN-141A

51. Potassium ABC transporter (periplasm), EC 3.6.3.12
   ATP [cytosol] + H2O [cytosol] + Potassium [periplasm] -> ADP [cytosol] + Phosphate [cytosol] + H+ [cytosol] + Potassium [cytosol]
   Genes: (PP_4160 and PP_4161) or (PP_4159 and PP_4160 and PP_4161)
   Note: RHEA: 16777;16778;16779;16780
MetaNetX (MNX) Equation: MNXR2979
BioCyc: META:3.6.3.12-RXN;META:TRANS-RXN-2

52. Potassium transport out via proton antiport (periplasm)
   H+ [periplasm] + Potassium [cytosol] -> H+ [cytosol] + Potassium [periplasm]
   Genes: PP_1354 or PP_3311 or PP_5246 or PP_5355
   Note: MetaNetX (MNX) Equation: MNXR3188
BioCyc: META:TRANS-RXN-3;META:TRANS-RXN-42

53. Potassium transport in via proton symport (periplasm)
   H+ [periplasm] + Potassium [periplasm] -> H+ [cytosol] + Potassium [cytosol]
   Genes: PP_0065 or PP_1200 or PP_4507 or (PP_0065 and PP_4507)
   Note: MetaNetX (MNX) Equation: MNXR3188
BioCyc: META:TRANS-RXN-3;META:TRANS-RXN-42

54. Manganese (Mn+2) transport out via proton antiport (periplasm)
   H+ [periplasm] + Mn2+ [cytosol] -> H+ [cytosol] + Mn2+ [periplasm]
   Genes: PP_0026 or PP_4774
   Note: MetaNetX (MNX) Equation: MNXR69476
BioCyc: META:TRANS-RXN-241

55. Manganese transport in via permease (no H+)
   Mn2+ [periplasm] -> Mn2+ [cytosol]
   Genes: PP_1836
   Note: MetaNetX (MNX) Equation: MNXR69477
BioCyc: META:RXN0-16;META:TRANS-RXN0-487

56. Manganese Mn2 transport via ABC system periplasm, EC 3.6.3.35
   ATP [cytosol] + H2O [cytosol] + Mn2+ [periplasm] -> ADP [cytosol] + Phosphate [cytosol] + H+ [cytosol] + Mn2+ [cytosol]
   Genes: PP_0674 and PP_3801
   Note: RHEA: 17365;17366;17367;17368
MetaNetX (MNX) Equation: MNXR19986
BioCyc: META:3.6.3.35-RXN

57. Nickle (Ni+2) ABC transporter (periplasm), EC 3.6.3.24
   ATP [cytosol] + H2O [cytosol] + Nickel [cytosol] -> ADP [cytosol] + Phosphate [cytosol] + H+ [cytosol] + Nickel [periplasm]
   Genes: PP_0041
   Note: RHEA: 15557;15558;15559;15560
MetaNetX (MNX) Equation: MNXR19978
BioCyc: META:3.6.3.24-RXN;META:ABC-20-RXN

58. Nickel transport via ABC system (uptake, periplasm), EC 3.6.3.24
   ATP [cytosol] + H2O [cytosol] + Nickel [periplasm] -> ADP [cytosol] + Phosphate [cytosol] + H+ [cytosol] + Nickel [cytosol]
   Genes: PP_0674 or PP_2131 or PP_2645 or (PP_3222 and PP_3223) or (PP_2131 and PP_3222 and PP_3223) or (PP_3342 and PP_3343 and PP_3344 and PP_3345 and PP_3346)
   Note: RHEA: 15557;15558;15559;15560
MetaNetX (MNX) Equation: MNXR19978
BioCyc: META:3.6.3.24-RXN;META:ABC-20-RXN

59. Nickle (Ni+2) transport out via proton antiport (periplasm)
   H+ [periplasm] + Nickel [cytosol] -> H+ [cytosol] + Nickel [periplasm]
   Genes: PP_0026 or PP_4774
   Note: MetaNetX (MNX) Equation: MNXR69538

60. Zinc (Zn+2) ABC transporter, efflux (periplasm), EC 3.6.3.5
   ATP [cytosol] + H2O [cytosol] + Zinc [cytosol] -> ADP [cytosol] + Phosphate [cytosol] + H+ [cytosol] + Zinc [periplasm]
   Genes: PP_0041
   Note: RHEA: 20621;20622;20623;20624;29795;29796;29797;29798
MetaNetX (MNX) Equation: MNXR5385
BioCyc: META:ABC-63-RXN;META:RXN0-5205

61. Zinc transport in via permease (no H+)
   Zinc [periplasm] -> Zinc [cytosol]
   Genes: PP_1836
   Note: MetaNetX (MNX) Equation: MNXR5387
BioCyc: META:RXN0-12

62. Zinc (Zn+2) transport out via proton antiport (periplasm)
   H+ [periplasm] + Zinc [cytosol] -> H+ [cytosol] + Zinc [periplasm]
   Genes: PP_0026 or PP_4774
   Note: MetaNetX (MNX) Equation: MNXR5386
BioCyc: META:TRANS-RXN0-200

63. Zinc (Zn+2) transport via ABC system (periplasm), EC 3.6.3.5
   ATP [cytosol] + H2O [cytosol] + Zinc [periplasm] -> ADP [cytosol] + Phosphate [cytosol] + H+ [cytosol] + Zinc [cytosol]
   Genes: PP_0118 or (PP_0118 and PP_0120) or (PP_0674 and PP_3801) or (PP_0117 and PP_0118 and PP_0120)
   Note: RHEA: 20621;20622;20623;20624;29795;29796;29797;29798
MetaNetX (MNX) Equation: MNXR5385
BioCyc: META:ABC-63-RXN;META:RXN0-5205

Genes: PP_1645, PP_0928, PP_0041, PP_0026, PP_4774, PP_1836, PP_3959, PP_0674, PP_2955, PP_1034, PP_2205, PP_0238, PP_3219, PP_3960, PP_5137, PP_5195, PP_5196, PP_4687, PP_4923, PP_4160, PP_4161, PP_4159, PP_0065, PP_1200, PP_4507, PP_1354, PP_3311, PP_5246, PP_5355, PP_2645, PP_3244, PP_4471, PP_3801, PP_3829, PP_3830, PP_1723, PP_5136, PP_4305, PP_3828, PP_4031, PP_1132, PP_3958, PP_1467, PP_4974, PP_5233, PP_2131, PP_3222, PP_3223, PP_3342, PP_3343, PP_3344, PP_3345, PP_3346, PP_1156, PP_1373, PP_2656, PP_2657, PP_2658, PP_2659, PP_5326, PP_5327, PP_5328, PP_5329, PP_1047, PP_1049, PP_2242, PP_5168, PP_5169, PP_5170, PP_5171, PP_0118, PP_0120, PP_0117